Primary bile acid biosynthesis in Lacticaseibacillus paracasei subsp. paracasei
Subsystem of Lactobacillus paracasei subsp. paracasei CNCM I-4649 (Tjmoutinho/Lactobacillus), a genome-scale metabolic model of Lacticaseibacillus paracasei subsp. paracasei. It holds 6 reactions and 3 genes.
The model file names no subsystems; reactions are grouped by the subsystem or pathway that their identifiers have in BiGG, VMH, KEGG or MetaCyc, so a group may be only a fragment of its pathway.

- H2O + Taurochenodeoxycholate <=> Taurine + Chenodiol in the cytosol. chenodeoxycholoyltaurine amidohydrolase (EC 3.5.1.24, 3.5.1.74), encoded by 1256211_._3_._peg_._2112 or 1256211_._3_._peg_._2410.
- H2O + Taurocholate <=> Taurine + Cholate in the cytosol. Taurocholate amidohydrolase (EC 3.5.1.24), encoded by 1256211_._3_._peg_._2112 or 1256211_._3_._peg_._2410.
- H2O + Glycocholate <=> Glycine + Cholate in the cytosol. Glycocholate amidohydrolase (EC 3.5.1.24), encoded by 1256211_._3_._peg_._2112 or 1256211_._3_._peg_._2410.
- H2O + Glycochenodeoxycholate <=> Glycine + Chenodiol in the cytosol. Glycochenodeoxycholate amidohydrolase (EC 3.5.1.24), encoded by 1256211_._3_._peg_._2112 or 1256211_._3_._peg_._2410.
- Propionyl-CoA + Choloyl-CoA <=> CoA + 3alpha,7alpha,12alpha-Trihydroxy-5beta-24-oxocholestanoyl-CoA in the cytosol. 3alpha,7alpha,12alpha-trihydroxy-5beta-cholanoyl-CoA:propanoyl-CoA C-acyltransferase (EC 2.3.1.176), encoded by 1256211_._3_._peg_._623.
- Propionyl-CoA + Chenodeoxycholoyl-CoA <=> CoA + 3alpha,7alpha-Dihydroxy-5beta-24-oxocholestanoyl-CoA in the cytosol. Propanoyl-CoA:acetyl-CoA C-acyltransferase (EC 2.3.1.176), encoded by 1256211_._3_._peg_._623.